Nitrogen metabolism in Lactiplantibacillus plantarum WCFS1
Subsystem of Lactobacillus plantarum WCFS1 (zimmmermann-kogadeeva-group/GEMsembler), a genome-scale metabolic model of Lactiplantibacillus plantarum WCFS1. It holds 3 reactions and 4 genes.

- Carbamate + 2 proton <-> carbon dioxide + Ammonium in the cytoplasm. carbamate hydro-lyase (EC 4.2.1.104), no gene assigned.
- 2 proton [cytoplasm] + Nitrate [cytoplasm] + Ubiquinol-8 [cytoplasm] -> Water [cytoplasm] + 2 proton [extracellular] + Nitrite [cytoplasm] + Ubiquinone-8 [cytoplasm]. Nitrate reductase (Ubiquinol-8) (EC 1.7.99.4), encoded by 220668.9.peg.1259 and 220668.9.peg.1260 and 220668.9.peg.1261 and 220668.9.peg.1262.
- 2 proton [cytoplasm] + Menaquinol 8 [cytoplasm] + Nitrate [cytoplasm] -> Water [cytoplasm] + 2 proton [extracellular] + Menaquinone 8 [cytoplasm] + Nitrite [cytoplasm]. Nitrate reductase (Menaquinol-8) (EC 1.7.99.4), encoded by 220668.9.peg.1259 and 220668.9.peg.1260 and 220668.9.peg.1261 and 220668.9.peg.1262.